Pathway: Metabolic pathways - Staphylococcus aureus subsp. aureus SA268 (CA-MRSA) (part 6 of 6)
KEGG pathway saug01100
Organism: Staphylococcus aureus subsp. aureus SA268 (CA-MRSA) (Prokaryotes > Bacteria > Bacilli > Staphylococcus)
Projected from a reference pathway through KEGG orthologs, so not all of it need apply to this organism.

[Further reactions]
  4-Aminobutyraldehyde <=> 4-Aminobutanoate. 4-Aminobutyraldehyde + NAD+ + H2O <=> 4-Aminobutanoate + NADH + H+ (R02549, EC 1.2.1.3). Catalysed by aldehyde dehydrogenase (NAD+): SA268_0146, SA268_2035.
  3,4-Dihydroxymandelaldehyde <=> 3,4-Dihydroxyphenylethyleneglycol. 3,4-Dihydroxyphenylethyleneglycol + NAD+ <=> 3,4-Dihydroxymandelaldehyde + NADH + H+ (R04880, EC 1.1.1.1). Catalysed by acetaldehyde dehydrogenase / alcohol dehydrogenase: adhE; alcohol dehydrogenase, propanol-preferring: adhA.
  L-Glutamate 5-semialdehyde <=> L-Glutamate. L-Glutamate 5-semialdehyde + NAD+ + H2O <=> L-Glutamate + NADH + H+ (R00245, EC 1.2.1.88). Catalysed by 1-pyrroline-5-carboxylate dehydrogenase: SA268_2470.
  3'-Phosphoadenylyl sulfate <=> Adenylyl sulfate. 3'-Phosphoadenylyl sulfate + H2O <=> Adenylyl sulfate + Orthophosphate (R00508, EC 3.1.3.7). Catalysed by bifunctional oligoribonuclease and PAP phosphatase NrnA: SA268_1651.
  Galactitol <=> Galactitol 1-phosphate. Galactitol + Protein N(pi)-phospho-L-histidine <=> Galactitol 1-phosphate + Protein histidine (R05570, EC 2.7.1.200). Catalysed by galactitol PTS system EIIA component: SA268_0215; galactitol PTS system EIIB component: SA268_0216; galactitol PTS system EIIC component: SA268_0217.
  Lactose <=> Lactose 6'-phosphate. Protein N(pi)-phospho-L-histidine + Lactose <=> Protein histidine + Lactose 6'-phosphate (R04393, EC 2.7.1.207). Catalysed by lactose PTS system EIIA component: lacF (SA268_2101); lactose PTS system EIICB component: lacE (SA268_2100).
  Lactose 6'-phosphate <=> D-Galactose 6-phosphate. Lactose 6'-phosphate + H2O <=> beta-D-Glucose + D-Galactose 6-phosphate (R03256, EC 3.2.1.85). Catalysed by 6-phospho-beta-galactosidase: lacG (SA268_2099).
  D-Galactose 6-phosphate <=> D-Tagatose 6-phosphate (R03240, EC 5.3.1.26). Catalysed by galactose-6-phosphate isomerase: lacB (SA268_2104), lacA (SA268_2105).
  Raffinose <=> Melibiose. Raffinose + H2O <=> Melibiose + D-Fructose (R02410, EC 3.2.1.26). Catalysed by beta-fructofuranosidase: scrB.
  Stachyose <=> D-Gal alpha 1->6D-Gal alpha 1->6D-Glucose. Stachyose + H2O <=> D-Gal alpha 1->6D-Gal alpha 1->6D-Glucose + D-Fructose (R03635, EC 3.2.1.26). Catalysed by beta-fructofuranosidase: scrB.
  sn-Glycerol 3-phosphate <=> Glycerone phosphate. sn-Glycerol 3-phosphate + NAD+ <=> Glycerone phosphate + NADH + H+ (R00842, EC 1.1.1.94). Catalysed by glycerol-3-phosphate dehydrogenase (NAD(P)+): gpsA (SA268_1367).
  sn-Glycerol 3-phosphate <=> Glycerone phosphate. sn-Glycerol 3-phosphate + NADP+ <=> Glycerone phosphate + NADPH + H+ (R00844, EC 1.1.1.94). Catalysed by glycerol-3-phosphate dehydrogenase (NAD(P)+): gpsA.
  sn-Glycerol 3-phosphate <=> Glycerol. ATP + Glycerol <=> ADP + sn-Glycerol 3-phosphate (R00847, EC 2.7.1.30). Catalysed by glycerol kinase: glpK (SA268_1192).
  sn-Glycerol 3-phosphate <=> Glycerone phosphate. sn-Glycerol 3-phosphate + FAD <=> Glycerone phosphate + FADH2 (R00848, EC 1.1.5.3). Catalysed by glycerol-3-phosphate dehydrogenase: glpD (SA268_1193).
  sn-Glycerol 3-phosphate <=> 1-Acyl-sn-glycerol 3-phosphate. Acyl phosphate + sn-Glycerol 3-phosphate <=> 1-Acyl-sn-glycerol 3-phosphate + Orthophosphate (R12241, EC 2.3.1.275). Catalysed by acyl phosphate:glycerol-3-phosphate acyltransferase: SA268_1251.
  1,2-Diacyl-sn-glycerol <=> Phosphatidate. ATP + 1,2-Diacyl-sn-glycerol <=> ADP + Phosphatidate (R02240, EC 2.7.1.107). Catalysed by diacylglycerol kinase (ATP): SA268_1894.
  1,2-Diacyl-sn-glycerol <=> 3-D-Glucosyl-1,2-diacylglycerol. UDP-glucose + 1,2-Diacyl-sn-glycerol <=> UDP + 3-D-Glucosyl-1,2-diacylglycerol (R02689, EC 2.4.1.315). Catalysed by processive 1,2-diacylglycerol beta-glucosyltransferase: ugtP (SA268_0904).
  3-D-Glucosyl-1,2-diacylglycerol <=> Diglucosyldiacylglycerol. 3-D-Glucosyl-1,2-diacylglycerol + UDP-glucose <=> Diglucosyldiacylglycerol + UDP (R04377, EC 2.4.1.315). Catalysed by processive 1,2-diacylglycerol beta-glucosyltransferase: ugtP.
  Diglucosyldiacylglycerol <=> Glycerophosphoglycoglycerolipid. Phosphatidylglycerol + Diglucosyldiacylglycerol <=> 1,2-Diacyl-sn-glycerol + Glycerophosphoglycoglycerolipid (R05081, EC 2.7.8.20). Catalysed by lipoteichoic acid synthase: SA268_0671.
  alpha-Kojibiosyldiacylglycerol <=> Glycerophosphoglycoglycerolipid. Phosphatidylglycerol + alpha-Kojibiosyldiacylglycerol <=> 1,2-Diacyl-sn-glycerol + Glycerophosphoglycoglycerolipid (R10849, EC 2.7.8.20). Catalysed by lipoteichoic acid synthase: SA268_0671.
  N-Acetyl-D-glucosamine 6-phosphate <=> D-Glucosamine 6-phosphate. N-Acetyl-D-glucosamine 6-phosphate + H2O <=> D-Glucosamine 6-phosphate + Acetate (R02059, EC 3.5.1.25). Catalysed by N-acetylglucosamine-6-phosphate deacetylase: SA268_0653.
  N-Acetyl-D-glucosamine 6-phosphate <=> N-Acetyl-D-mannosamine 6-phosphate (R02087, EC 5.1.3.9). Catalysed by N-acylglucosamine-6-phosphate 2-epimerase: nanE (SA268_0288).
  N-Acetyl-D-glucosamine 6-phosphate <=> N-Acetylmuramic acid 6-phosphate. (R)-Lactate + N-Acetyl-D-glucosamine 6-phosphate <=> N-Acetylmuramic acid 6-phosphate + H2O (R08555, EC 4.2.1.126). Catalysed by N-acetylmuramic acid 6-phosphate etherase: SA268_0169.
  CDP-diacylglycerol <=> Phosphatidylglycerophosphate. CDP-diacylglycerol + sn-Glycerol 3-phosphate <=> CMP + Phosphatidylglycerophosphate (R01801, EC 2.7.8.5). Catalysed by CDP-diacylglycerol---glycerol-3-phosphate 3-phosphatidyltransferase: pgsA (SA268_1176).
  Phosphatidylglycerophosphate <=> Phosphatidylglycerol. Phosphatidylglycerophosphate + H2O <=> Phosphatidylglycerol + Orthophosphate (R02029, EC 3.1.3.27). Catalysed by phosphatidylglycerophosphatase: SA268_1555.
  Cardiolipin <=> Phosphatidylglycerol. 2 Phosphatidylglycerol <=> Cardiolipin + Glycerol (R07390, EC 2.7.8.-). Catalysed by cardiolipin synthase A/B: SA268_1221, SA268_2000.
  D-Glucose 6-phosphate <=> D-Glucose. ATP + D-Glucose <=> ADP + D-Glucose 6-phosphate (R00299, EC 2.7.1.2). Catalysed by glucokinase: glkA.
  D-Glucose 6-phosphate <=> D-Fructose 6-phosphate (R00771, EC 5.3.1.9). Catalysed by glucose-6-phosphate isomerase: SA268_0844.
  D-Ornithine <=> 5-Amino-2-oxopentanoic acid. D-Ornithine + 2-Oxo acid <=> 5-Amino-2-oxopentanoic acid + D-Amino acid (R02459, EC 2.6.1.21). Catalysed by D-alanine transaminase: dat.
  Glutathione <=> Cys-Gly. Glutathione + H2O <=> Cys-Gly + L-Glutamate (R00494, EC 3.4.19.13). Catalysed by gamma-glutamyltranspeptidase / glutathione hydrolase: SA268_0179.
  Cys-Gly <=> Glycine + L-Cysteine. Cys-Gly + H2O <=> L-Cysteine + Glycine (R00899, EC 3.4.11.1). Catalysed by leucyl aminopeptidase: pepA (SA268_0824).
  Glutathione <=> (5-L-Glutamyl)-L-amino acid. Glutathione + L-Amino acid <=> Cys-Gly + (5-L-Glutamyl)-L-amino acid (R01262, EC 2.3.2.2). Catalysed by gamma-glutamyltranspeptidase / glutathione hydrolase: SA268_0179.
  R-S-Glutathione <=> R-S-Cysteinylglycine. R-S-Glutathione + H2O <=> R-S-Cysteinylglycine + L-Glutamate (R03916, EC 2.3.2.2). Catalysed by gamma-glutamyltranspeptidase / glutathione hydrolase: SA268_0179.
  R-S-Cysteinylglycine <=> S-Substituted L-cysteine. R-S-Cysteinylglycine + H2O <=> S-Substituted L-cysteine + Glycine (R04951, EC 3.4.11.1). Catalysed by leucyl aminopeptidase: pepA.
  Glutathione disulfide <=> Glutathione. Hydrogen peroxide + 2 Glutathione <=> Glutathione disulfide + 2 H2O (R00274, EC 1.11.1.9). Catalysed by glutathione peroxidase: SA268_1197, SA268_2557.
  Nitroalkane <=> Nitrite. Ethylnitronate + Oxygen + Reduced FMN <=> Acetaldehyde + Nitrite + FMN + H2O (R00025, EC 1.13.12.16). Catalysed by nitronate monooxygenase: SA268_0803.
  L-Asparagine <=> L-Aspartate. L-Asparagine + H2O <=> L-Aspartate + Ammonia (R00485, EC 3.5.1.1). Catalysed by L-asparaginase: SA268_1371.
  ITP <=> IMP. ITP + H2O <=> IMP + Diphosphate (R00720, EC 3.6.1.66). Catalysed by XTP/dITP diphosphohydrolase: SA268_1040.
  ITP <=> IDP. ATP + IDP <=> ADP + ITP (R00722, EC 2.7.4.6). Catalysed by nucleoside-diphosphate kinase: ndk.
  Ethanol <=> Acetaldehyde. Ethanol + NAD+ <=> Acetaldehyde + NADH + H+ (R00754, EC 1.1.1.1). Catalysed by acetaldehyde dehydrogenase / alcohol dehydrogenase: adhE; alcohol dehydrogenase, propanol-preferring: adhA.
  D-Sorbitol <=> D-Fructose. D-Sorbitol + NAD+ <=> D-Fructose + NADH + H+ (R00875, EC 1.1.1.14). Catalysed by L-iditol 2-dehydrogenase: SA268_0218, SA268_0220.
  D-Ribose <=> D-Ribose 5-phosphate. ATP + D-Ribose <=> ADP + D-Ribose 5-phosphate (R01051, EC 2.7.1.15). Catalysed by ribokinase: SA268_0238.
  ADP-ribose <=> D-Ribose 5-phosphate. ADP-ribose + H2O <=> AMP + D-Ribose 5-phosphate (R01054, EC 3.6.1.13, 3.6.1.-). Catalysed by ADP-ribose diphosphatase: SA268_1457.
  Butanal <=> Butanoyl-CoA. Butanal + CoA + NAD+ <=> Butanoyl-CoA + NADH + H+ (R01172, EC 1.2.1.10). Catalysed by acetaldehyde dehydrogenase / alcohol dehydrogenase: adhE.
  2-Oxosuccinamate <=> Oxaloacetate. 2-Oxosuccinamate + H2O <=> Oxaloacetate + Ammonia (R00348, EC 3.5.1.3). Catalysed by omega-amidase: SA268_1945.
  Acyl-[acyl-carrier protein] <=> trans-2,3-Dehydroacyl-[acyl-carrier protein]. Acyl-[acyl-carrier protein] + NADP+ <=> trans-2,3-Dehydroacyl-[acyl-carrier protein] + NADPH + H+ (R01404, EC 1.3.1.10). Catalysed by enoyl-[acyl-carrier protein] reductase I: fabI.
  Deoxycytidine <=> dCMP. ATP + Deoxycytidine <=> ADP + dCMP (R01666, EC 2.7.1.74). Catalysed by deoxyadenosine/deoxycytidine kinase: SA268_0509.
  (R)-S-Lactoylglutathione <=> (R)-Lactate. (R)-S-Lactoylglutathione + H2O <=> Glutathione + (R)-Lactate (R01736, EC 3.1.2.6). Catalysed by hydroxyacylglutathione hydrolase: SA268_1503.
  O-Acetyl-L-homoserine <=> L-Homoserine. Acetyl-CoA + L-Homoserine <=> CoA + O-Acetyl-L-homoserine (R01776, EC 2.3.1.31). Catalysed by homoserine O-acetyltransferase/O-succinyltransferase: SA268_0013.
  O-Acetyl-L-homoserine <=> L-Homocysteine. O-Acetyl-L-homoserine + Thiosulfate + Thioredoxin + H+ <=> L-Homocysteine + Sulfite + Thioredoxin disulfide + Acetate (R02026). Catalysed by cystathionine gamma-synthase: SA268_0328.
  Imidazole-4-acetaldehyde <=> Imidazole-4-acetate. Imidazole-4-acetaldehyde + NAD+ + H2O <=> Imidazole-4-acetate + NADH + H+ (R04065, EC 1.2.1.3). Catalysed by aldehyde dehydrogenase (NAD+): SA268_0146, SA268_2035.
  D-Mannitol 1-phosphate <=> D-Fructose 6-phosphate. D-Mannitol 1-phosphate + NAD+ <=> D-Fructose 6-phosphate + NADH + H+ (R00758, EC 1.1.1.17). Catalysed by mannitol-1-phosphate 5-dehydrogenase: SA268_2070.
  Nicotinamide-beta-riboside <=> Nicotinamide. Nicotinamide-beta-riboside + Orthophosphate <=> Nicotinamide + alpha-D-Ribose 1-phosphate (R02294, EC 2.4.2.1). Catalysed by purine-nucleoside phosphorylase: deoD1, deoD2.
  Nicotinamide D-ribonucleotide <=> NAD+. ATP + Nicotinamide D-ribonucleotide <=> Diphosphate + NAD+ (R00137, EC 2.7.7.18). Catalysed by nicotinate-nucleotide adenylyltransferase: SA268_1551.
  Deoxycytidine <=> Deoxyuridine. Deoxycytidine + H2O <=> Deoxyuridine + Ammonia (R02485, EC 3.5.4.5). Catalysed by cytidine deaminase: cdd.
  Deoxyuridine <=> dUMP. ATP + Deoxyuridine <=> ADP + dUMP (R02099, EC 2.7.1.21). Catalysed by thymidine kinase: SA268_2032.
  Deoxyuridine <=> Uracil. Deoxyuridine + Orthophosphate <=> Uracil + 2-Deoxy-D-ribose 1-phosphate (R02484, EC 2.4.2.2, 2.4.2.1). Catalysed by pyrimidine-nucleoside phosphorylase: pyn; purine-nucleoside phosphorylase: deoD1, deoD2.
  Mannitol <=> D-Mannitol 1-phosphate. Protein N(pi)-phospho-L-histidine + Mannitol <=> Protein histidine + D-Mannitol 1-phosphate (R02704, EC 2.7.1.197). Catalysed by mannitol PTS system EIIA component: SA268_2069; mannitol PTS system EIICBA or EIICB component: SA268_2067.
  beta-D-Fructose 6-phosphate <=> alpha-D-Glucose 6-phosphate. alpha-D-Glucose 6-phosphate <=> beta-D-Fructose 6-phosphate (R02740, EC 5.3.1.9). Catalysed by glucose-6-phosphate isomerase: SA268_0844.
  2-Deoxy-D-ribose 1-phosphate <=> 2-Deoxy-D-ribose 5-phosphate (R02749, EC 5.4.2.7). Catalysed by phosphopentomutase: drm.
  2-Deoxy-D-ribose 5-phosphate <=> D-Glyceraldehyde 3-phosphate. 2-Deoxy-D-ribose 5-phosphate <=> D-Glyceraldehyde 3-phosphate + Acetaldehyde (R01066, EC 4.1.2.4). Catalysed by deoxyribose-phosphate aldolase: deoC (SA268_0117), deoC (SA268_2051).
  2-Deoxy-D-ribose 5-phosphate <=> Deoxyribose. 2-Deoxy-D-ribose 5-phosphate + ADP <=> Deoxyribose + ATP (R02750, EC 2.7.1.15). Catalysed by ribokinase: SA268_0238.
  3-Oxoacyl-[acyl-carrier protein] <=> (3R)-3-Hydroxyacyl-[acyl-carrier protein]. (3R)-3-Hydroxyacyl-[acyl-carrier protein] + NADP+ <=> 3-Oxoacyl-[acyl-carrier protein] + NADPH + H+ (R02767, EC 1.1.1.100). Catalysed by 3-oxoacyl-[acyl-carrier protein] reductase: fabG, SA268_1173.
  (3R)-3-Hydroxyacyl-[acyl-carrier protein] <=> trans-2,3-Dehydroacyl-[acyl-carrier protein]. (3R)-3-Hydroxyacyl-[acyl-carrier protein] <=> trans-2,3-Dehydroacyl-[acyl-carrier protein] + H2O (R10208, EC 4.2.1.59). Catalysed by 3-hydroxyacyl-[acyl-carrier-protein] dehydratase: fabZ.
  UDP-N-acetylmuramoyl-L-alanine <=> UDP-N-acetylmuramoyl-L-alanyl-D-glutamate. ATP + UDP-N-acetylmuramoyl-L-alanine + D-Glutamate <=> ADP + Orthophosphate + UDP-N-acetylmuramoyl-L-alanyl-D-glutamate (R02783, EC 6.3.2.9). Catalysed by UDP-N-acetylmuramoylalanine--D-glutamate ligase: murD (SA268_1073).
  UDP-N-acetylmuramoyl-L-alanyl-D-glutamate <=> UDP-N-acetylmuramoyl-L-alanyl-gamma-D-glutamyl-L-lysine. ATP + UDP-N-acetylmuramoyl-L-alanyl-D-glutamate + L-Lysine <=> ADP + Orthophosphate + UDP-N-acetylmuramoyl-L-alanyl-gamma-D-glutamyl-L-lysine (R02786, EC 6.3.2.7). Catalysed by UDP-N-acetylmuramoyl-L-alanyl-D-glutamate-L-lysine ligase: murE (SA268_0905).
  UDP-N-acetylmuramoyl-L-alanyl-gamma-D-glutamyl-L-lysine <=> UDPMurNAc(oyl-L-Ala-D-gamma-Glu-L-Lys-D-Ala-D-Ala). ATP + UDP-N-acetylmuramoyl-L-alanyl-gamma-D-glutamyl-L-lysine + D-Alanyl-D-alanine <=> ADP + Orthophosphate + UDPMurNAc(oyl-L-Ala-D-gamma-Glu-L-Lys-D-Ala-D-Ala) (R04573, EC 6.3.2.10). Catalysed by UDP-N-acetylmuramoyl-tripeptide--D-alanyl-D-alanine ligase: SA268_1994.
  UDPMurNAc(oyl-L-Ala-D-gamma-Glu-L-Lys-D-Ala-D-Ala) <=> MurAc(oyl-L-Ala-D-gamma-Glu-L-Lys-D-Ala-D-Ala)-diphospho-undecaprenol. UDPMurNAc(oyl-L-Ala-D-gamma-Glu-L-Lys-D-Ala-D-Ala) + di-trans,poly-cis-Undecaprenyl phosphate <=> UMP + MurAc(oyl-L-Ala-D-gamma-Glu-L-Lys-D-Ala-D-Ala)-diphospho-undecaprenol (R05629, EC 2.7.8.13). Catalysed by phospho-N-acetylmuramoyl-pentapeptide-transferase: mraY.
  MurAc(oyl-L-Ala-D-gamma-Glu-L-Lys-D-Ala-D-Ala)-diphospho-undecaprenol <=> Undecaprenyl-diphospho-N-acetylmuramoyl-(N-acetylglucosamine)-L-alanyl-gamma-D-glutamyl-L-lysyl-D-alanyl-D-alanine. MurAc(oyl-L-Ala-D-gamma-Glu-L-Lys-D-Ala-D-Ala)-diphospho-undecaprenol + UDP-N-acetyl-alpha-D-glucosamine <=> Undecaprenyl-diphospho-N-acetylmuramoyl-(N-acetylglucosamine)-L-alanyl-gamma-D-glutamyl-L-lysyl-D-alanyl-D-alanine + UDP (R05662, EC 2.4.1.227). Catalysed by UDP-N-acetylglucosamine--N-acetylmuramyl-(pentapeptide) pyrophosphoryl-undecaprenol N-acetylglucosamine transferase: murG.
  Undecaprenyl-diphospho-N-acetylmuramoyl-(N-acetylglucosamine)-L-alanyl-gamma-D-glutamyl-L-lysyl-D-alanyl-D-alanine <=> Undecaprenyl-diphospho-N-acetylmuramoyl-(N-acetylglucosamine)-L-alanyl-D-isoglutaminyl-L-lysyl-D-alanyl-D-alanine. ATP + Undecaprenyl-diphospho-N-acetylmuramoyl-(N-acetylglucosamine)-L-alanyl-gamma-D-glutamyl-L-lysyl-D-alanyl-D-alanine + Ammonia <=> ADP + Orthophosphate + Undecaprenyl-diphospho-N-acetylmuramoyl-(N-acetylglucosamine)-L-alanyl-D-isoglutaminyl-L-lysyl-D-alanyl-D-alanine (R05030, EC 6.3.5.13). Catalysed by lipid II isoglutaminyl synthase (glutamine-hydrolysing): SA268_1887; lipid II isoglutaminyl synthase (glutamine-hydrolysing): SA268_1888.
  Undecaprenyl-diphospho-N-acetylmuramoyl-(N-acetylglucosamine)-L-alanyl-D-isoglutaminyl-L-lysyl-D-alanyl-D-alanine <=> Undecaprenyl-diphospho-N-acetylmuramoyl-(N-acetylglucosamine)-L-alanyl-D-isoglutaminyl-L-lysyl-(glycyl)-D-alanyl-D-alanine. Glycyl-tRNA(Gly) + Undecaprenyl-diphospho-N-acetylmuramoyl-(N-acetylglucosamine)-L-alanyl-D-isoglutaminyl-L-lysyl-D-alanyl-D-alanine <=> tRNA(Gly) + Undecaprenyl-diphospho-N-acetylmuramoyl-(N-acetylglucosamine)-L-alanyl-D-isoglutaminyl-L-lysyl-(glycyl)-D-alanyl-D-alanine (R08776, EC 2.3.2.16). Catalysed by peptidoglycan pentaglycine glycine transferase (the first glycine): fmhB (SA268_2163).
  Undecaprenyl-diphospho-N-acetylmuramoyl-(N-acetylglucosamine)-L-alanyl-D-isoglutaminyl-L-lysyl-(glycyl)-D-alanyl-D-alanine <=> Undecaprenyl-diphospho-N-acetylmuramoyl-(N-acetylglucosamine)-L-alanyl-D-isoglutaminyl-L-lysyl-(glycyl)3-D-alanyl-D-alanine. 2 Glycyl-tRNA(Gly) + Undecaprenyl-diphospho-N-acetylmuramoyl-(N-acetylglucosamine)-L-alanyl-D-isoglutaminyl-L-lysyl-(glycyl)-D-alanyl-D-alanine <=> 2 tRNA(Gly) + Undecaprenyl-diphospho-N-acetylmuramoyl-(N-acetylglucosamine)-L-alanyl-D-isoglutaminyl-L-lysyl-(glycyl)3-D-alanyl-D-alanine (R08777, EC 2.3.2.17). Catalysed by peptidoglycan pentaglycine glycine transferase (the second and third glycine): femA (SA268_1271).
  Undecaprenyl-diphospho-N-acetylmuramoyl-(N-acetylglucosamine)-L-alanyl-D-isoglutaminyl-L-lysyl-(glycyl)3-D-alanyl-D-alanine <=> Undecaprenyl-diphospho-N-acetylmuramoyl-(N-acetylglucosamine)-L-alanyl-D-isoglutaminyl-L-lysyl-(glycyl)5-D-alanyl-D-alanine. 2 Glycyl-tRNA(Gly) + Undecaprenyl-diphospho-N-acetylmuramoyl-(N-acetylglucosamine)-L-alanyl-D-isoglutaminyl-L-lysyl-(glycyl)3-D-alanyl-D-alanine <=> 2 tRNA(Gly) + Undecaprenyl-diphospho-N-acetylmuramoyl-(N-acetylglucosamine)-L-alanyl-D-isoglutaminyl-L-lysyl-(glycyl)5-D-alanyl-D-alanine (R08778, EC 2.3.2.18). Catalysed by peptidoglycan pentaglycine glycine transferase (the fourth and fifth glycine): femB (SA268_1272).
  XTP <=> Xanthosine 5'-phosphate. XTP + H2O <=> Xanthosine 5'-phosphate + Diphosphate (R02720, EC 3.6.1.66). Catalysed by XTP/dITP diphosphohydrolase: SA268_1040.
  Pantetheine <=> Pantetheine 4'-phosphate. ATP + Pantetheine <=> ADP + Pantetheine 4'-phosphate (R02971, EC 2.7.1.33). Catalysed by type II pantothenate kinase: coaW.
  3-Mercaptolactate <=> Mercaptopyruvate. 3-Mercaptolactate + NAD+ <=> Mercaptopyruvate + NADH + H+ (R03104, EC 1.1.1.27). Catalysed by L-lactate dehydrogenase: ldh1, ldh2.
  UDP-N-acetylmuramoyl-L-alanine <=> UDP-N-acetylmuramate. ATP + UDP-N-acetylmuramate + L-Alanine <=> ADP + Orthophosphate + UDP-N-acetylmuramoyl-L-alanine (R03193, EC 6.3.2.8). Catalysed by UDP-N-acetylmuramate--alanine ligase: murC (SA268_1689).
  O-Acetyl-L-homoserine <=> L-Cystathionine. O-Acetyl-L-homoserine + L-Cysteine <=> L-Cystathionine + Acetate (R03217, EC 2.5.1.48). Catalysed by cystathionine gamma-synthase: SA268_0328.
  4-Trimethylammoniobutanal <=> 4-Trimethylammoniobutanoate. 4-Trimethylammoniobutanal + NAD+ + H2O <=> 4-Trimethylammoniobutanoate + NADH + H+ (R03283, EC 1.2.1.3). Catalysed by aldehyde dehydrogenase (NAD+): SA268_0146, SA268_2035.
  2',3'-Cyclic AMP <=> 3'-AMP. 2',3'-Cyclic AMP + H2O <=> 3'-AMP (R03537, EC 3.1.4.16). Catalysed by 2',3'-cyclic-nucleotide 2'-phosphodiesterase / 3'-nucleotidase: SA268_0124; 2',3'-cyclic-nucleotide 2'-phosphodiesterase: SA268_1181.
  3'-AMP <=> Adenosine. 3'-AMP + H2O <=> Adenosine + Orthophosphate (R01562, EC 3.1.3.6). Catalysed by 2',3'-cyclic-nucleotide 2'-phosphodiesterase / 3'-nucleotidase: SA268_0124.
  2',3'-Cyclic UMP <=> 3'-UMP. 2',3'-Cyclic UMP + H2O <=> 3'-UMP (R03538, EC 3.1.4.16). Catalysed by 2',3'-cyclic-nucleotide 2'-phosphodiesterase / 3'-nucleotidase: SA268_0124; 2',3'-cyclic-nucleotide 2'-phosphodiesterase: SA268_1181.
  3'-UMP <=> Uridine. 3'-UMP + H2O <=> Uridine + Orthophosphate (R01877, EC 3.1.3.6). Catalysed by 2',3'-cyclic-nucleotide 2'-phosphodiesterase / 3'-nucleotidase: SA268_0124.
  Carbamate <=> Carbamoyl phosphate. ATP + Carbamate <=> ADP + Carbamoyl phosphate (R01395, EC 2.7.2.2, 6.3.5.5). Catalysed by carbamate kinase: SA268_1058, arcC; carbamoyl-phosphate synthase large subunit: pyrAB; carbamoyl-phosphate synthase small subunit: pyrAA.
  L-Selenocysteine <=> L-Alanine + Hydrogen selenide. L-Selenocysteine + Reduced acceptor <=> Hydrogen selenide + L-Alanine + Acceptor (R03599, EC 4.4.1.16). Catalysed by cysteine desulfurase / selenocysteine lyase: csdB (SA268_0798).
  Glutaminyl-tRNA <=> L-Glutamyl-tRNA(Gln). Glutaminyl-tRNA + L-Glutamate + Orthophosphate + ADP <=> L-Glutamyl-tRNA(Gln) + L-Glutamine + ATP + H2O (R03905, EC 6.3.5.7). Catalysed by aspartyl-tRNA(Asn)/glutamyl-tRNA(Gln) amidotransferase subunit A: gatA (SA268_1897); aspartyl-tRNA(Asn)/glutamyl-tRNA(Gln) amidotransferase subunit B: gatB (SA268_1896); aspartyl-tRNA(Asn)/glutamyl-tRNA(Gln) amidotransferase subunit C: gatC (SA268_1898).
  L-Glutamyl-tRNA(Gln) <=> L-Glutamate. ATP + L-Glutamate + tRNA(Gln) <=> AMP + Diphosphate + L-Glutamyl-tRNA(Gln) (R03651, EC 6.1.1.24). Catalysed by nondiscriminating glutamyl-tRNA synthetase: gltX.
  2',3'-Cyclic CMP <=> 3'-CMP. 2',3'-Cyclic CMP + H2O <=> 3'-CMP (R03929, EC 3.1.4.16). Catalysed by 2',3'-cyclic-nucleotide 2'-phosphodiesterase / 3'-nucleotidase: SA268_0124; 2',3'-cyclic-nucleotide 2'-phosphodiesterase: SA268_1181.
  3'-CMP <=> Cytidine. 3'-CMP + H2O <=> Cytidine + Orthophosphate (R02370, EC 3.1.3.6). Catalysed by 2',3'-cyclic-nucleotide 2'-phosphodiesterase / 3'-nucleotidase: SA268_0124.
  O-1-Alk-1-enyl-2-acyl-sn-glycero-3-phosphoethanolamine <=> 1-Alkenyl-2-acylglycerol. O-1-Alk-1-enyl-2-acyl-sn-glycero-3-phosphoethanolamine + H2O <=> 1-Alkenyl-2-acylglycerol + Ethanolamine phosphate (R07381, EC 3.1.4.3). Catalysed by phospholipase C: hlb.
  5-Hydroxyindoleacetaldehyde <=> 5-Hydroxyindoleacetate. 5-Hydroxyindoleacetaldehyde + NAD+ + H2O <=> 5-Hydroxyindoleacetate + H+ + NADH (R04903, EC 1.2.1.3). Catalysed by aldehyde dehydrogenase (NAD+): SA268_0146, SA268_2035.
  L-Selenocysteine <=> L-Selenocystathionine. O-Phosphorylhomoserine + L-Selenocysteine <=> L-Selenocystathionine + Orthophosphate (R04944, EC 2.5.1.48). Catalysed by cystathionine gamma-synthase: SA268_0328.
  L-Selenocystathionine <=> Selenohomocysteine. L-Selenocystathionine + H2O <=> Selenohomocysteine + Ammonia + Pyruvate (R04941, EC 4.4.1.13). Catalysed by cysteine-S-conjugate beta-lyase: SA268_0327.
  Selenohomocysteine <=> L-Selenomethionine. Selenohomocysteine + 5-Methyltetrahydropteroyltri-L-glutamate <=> L-Selenomethionine + Tetrahydropteroyltri-L-glutamate (R09365, EC 2.1.1.13, 2.1.1.14). Catalysed by 5-methyltetrahydropteroyltriglutamate--homocysteine methyltransferase: metE; methionine synthase / methylenetetrahydrofolate reductase (NADH): SA268_0326.
  L-Selenomethionine <=> Selenomethionyl-tRNA(Met). ATP + L-Selenomethionine + tRNA(Met) <=> AMP + Diphosphate + Selenomethionyl-tRNA(Met) (R04773, EC 6.1.1.10). Catalysed by methionyl-tRNA synthetase: metG (SA268_0441).
  L-Selenocysteine <=> L-Selenocystathionine. O-Succinyl-L-homoserine + L-Selenocysteine <=> L-Selenocystathionine + Succinate (R04946, EC 2.5.1.48). Catalysed by cystathionine gamma-synthase: SA268_0328.
  2',3'-Cyclic GMP <=> Guanosine 3'-phosphate. 2',3'-Cyclic GMP + H2O <=> Guanosine 3'-phosphate (R05135, EC 3.1.4.16). Catalysed by 2',3'-cyclic-nucleotide 2'-phosphodiesterase / 3'-nucleotidase: SA268_0124; 2',3'-cyclic-nucleotide 2'-phosphodiesterase: SA268_1181.
  Guanosine 3'-phosphate <=> Guanosine. Guanosine 3'-phosphate + H2O <=> Guanosine + Orthophosphate (R02148, EC 3.1.3.6). Catalysed by 2',3'-cyclic-nucleotide 2'-phosphodiesterase / 3'-nucleotidase: SA268_0124.
  trans-3-Chloroacrylic acid <=> trans-3-Chloroallyl aldehyde. trans-3-Chloroallyl aldehyde + H2O <=> trans-3-Chloroacrylic acid + 2 H+ (R05237, EC 1.2.1.3). Catalysed by aldehyde dehydrogenase (NAD+): SA268_0146, SA268_2035.
  trans-3-Chloroallyl aldehyde <=> trans-3-Chloro-2-propene-1-ol. trans-3-Chloro-2-propene-1-ol + NAD+ <=> trans-3-Chloroallyl aldehyde + NADH + H+ (R05233, EC 1.1.1.1). Catalysed by acetaldehyde dehydrogenase / alcohol dehydrogenase: adhE; alcohol dehydrogenase, propanol-preferring: adhA.
  cis-3-Chloroacrylic acid <=> cis-3-Chloroallyl aldehyde. cis-3-Chloroallyl aldehyde + H2O <=> cis-3-Chloroacrylic acid + 2 H+ (R05238, EC 1.2.1.3). Catalysed by aldehyde dehydrogenase (NAD+): SA268_0146, SA268_2035.
  cis-3-Chloroallyl aldehyde <=> cis-3-Chloro-2-propene-1-ol. cis-3-Chloro-2-propene-1-ol + NAD+ <=> cis-3-Chloroallyl aldehyde + NADH + H+ (R05234, EC 1.1.1.1). Catalysed by acetaldehyde dehydrogenase / alcohol dehydrogenase: adhE; alcohol dehydrogenase, propanol-preferring: adhA.
  Chloroacetic acid <=> Chloroacetaldehyde. Chloroacetaldehyde + NAD+ + H2O <=> Chloroacetic acid + NADH + H+ (R05286, EC 1.2.1.3). Catalysed by aldehyde dehydrogenase (NAD+): SA268_0146, SA268_2035.
  4-Chlorocatechol <=> 5-Chloro-2-hydroxymuconic semialdehyde. 4-Chlorocatechol + Oxygen <=> 5-Chloro-2-hydroxymuconic semialdehyde (R05406, EC 1.13.11.2). Catalysed by catechol 2,3-dioxygenase: SA268_1084, SA268_2436.
  L-Allothreonine <=> Glycine. L-Allothreonine <=> Glycine + Acetaldehyde (R06171, EC 4.1.2.48). Catalysed by threonine aldolase: SA268_1219.
  (R)-Lipoate <=> Lipoyl-AMP. ATP + (R)-Lipoate <=> Diphosphate + Lipoyl-AMP (R07770, EC 6.3.1.20). Catalysed by lipoate---protein ligase: SA268_0297, SA268_0914.
  (S)-2-Aminobutanoate <=> 2-Oxobutanoate. (S)-2-Aminobutanoate + 2-Oxoglutarate <=> 2-Oxobutanoate + L-Glutamate (R10991, EC 2.6.1.42). Catalysed by branched-chain amino acid aminotransferase: SA268_0507.
  (R)-Lipoate <=> Enzyme N6-(lipoyl)lysine. ATP + (R)-Lipoate + [Lipoyl-carrier protein]-L-lysine <=> Protein N6-(lipoyl)lysine + AMP + Diphosphate (R11143, EC 6.3.1.20). Catalysed by lipoate---protein ligase: SA268_0297, SA268_0914.
  Acyl-[acyl-carrier protein] <=> Acyl phosphate. Acyl-[acyl-carrier protein] + Orthophosphate <=> Acyl phosphate + Acyl-carrier protein (R12240, EC 2.3.1.274). Catalysed by phosphate acyltransferase: SA268_1121.
  (R)-Lipoate <=> Lipoylprotein. ATP + (R)-Lipoate + Glycine cleavage system H <=> Lipoylprotein + AMP + Diphosphate (R12433, EC 6.3.1.20). Catalysed by lipoate---protein ligase: SA268_0297, SA268_0914.
  Dihydrolipoate <=> Dihydrolipoyl-AMP. ATP + Dihydrolipoate <=> Dihydrolipoyl-AMP + Diphosphate (R12434). Catalysed by lipoate---protein ligase: SA268_0297, SA268_0914.
  Acyl-[acyl-carrier protein] + Malonyl-[acyl-carrier protein] <=> 3-Oxoacyl-[acyl-carrier protein] + CO2 + Acyl-carrier protein (R02768, EC 2.3.1.179). Catalysed by 3-oxoacyl-[acyl-carrier-protein] synthase II: fabF.

[Other genes on the map]
  atpB (SA268_2022): ATP synthase subunit a [K02108]
  atpF (SA268_2020): putative ATP synthase subunit b [K02109]
  atpE (SA268_2021): ATP synthase subunit c [K02110]
  atpA (SA268_2018): ATP synthase alpha chain [K02111; EC 7.1.2.2, 7.2.2.1]
  atpD (SA268_2016): ATP synthase beta chain [K02112; EC 7.1.2.2, 7.2.2.1]
  atpH (SA268_2019): putative ATP synthase delta chain [K02113]
  atpC (SA268_2015): ATP synthase epsilon chain [K02114]
  atpG (SA268_2017): ATP synthase gamma chain [K02115]
  mecA (SA268_0042): Penicillin-binding protein PBP2a, methicillin resistance determinant MecA, transpeptidase [K02545; EC 3.4.16.4]
  SA268_0523: putative glucosamine-6-phosphate isomerase [K02564; EC 3.5.99.6]
  SA268_0823: putative pyridine nucleotide-disulfide oxidoreductase [K03885; EC 1.6.5.9]
  SA268_1870: putative transglycosylase [K04478; EC 2.4.99.28]
  pbp2 (SA268_1344): penicillin-binding protein 2 [K05366; EC 2.4.99.28, 3.4.16.4]
  pbp4 (SA268_0596): penicillin-binding protein 4 [K07258; EC 3.4.16.4]
  SA268_2476: putative aminotransferase [K08969; EC 2.6.1.117]
  SA268_1679: putative transglycosylase [K12551; EC 2.4.99.28]
  pbpA (SA268_1071): penicillin-binding protein 1 [K12552; EC 3.4.-.-]
  pbpF (SA268_1510): penicillin-binding protein PBP2B [K12553; EC 3.4.-.-]
  saeQ (SA268_0659): thiosulfate dehydrogenase (quinone) large subunit [K16937; EC 1.8.5.2]
  SA268_0850: fumarylacetoacetate (FAA) hydrolase family protein [K29029; EC 5.3.2.2]

[Modules complete in this genome]
  Valine/isoleucine biosynthesis, pyruvate => valine / 2-oxobutanoate => isoleucine (M00019)
  Cysteine biosynthesis, serine => cysteine (M00021)
  Shikimate pathway, phosphoenolpyruvate + erythrose-4P => chorismate (M00022)
  Tryptophan biosynthesis, chorismate => tryptophan (M00023)
  Riboflavin biosynthesis, plants and bacteria, GTP => riboflavin/FMN/FAD (M00125)
  Tetrahydrofolate biosynthesis, GTP => THF (M00126)
  C10-C20 isoprenoid biosynthesis, bacteria (M00364)
  De novo purine biosynthesis, PRPP + glutamine => IMP (M00048)
  Adenine ribonucleotide biosynthesis, IMP => ADP,ATP (M00049)
  Guanine ribonucleotide biosynthesis, IMP => GDP,GTP (M00050)
  Pyrimidine ribonucleotide biosynthesis, UMP => UDP/UTP,CDP/CTP (M00052)
  Deoxyribonucleotide biosynthesis, ADP/GDP/CDP/UDP => dATP/dGTP/dCTP/dUTP (M00053)
  beta-Oxidation, acyl-CoA synthesis (M00086)
  C1-unit interconversion, prokaryotes (M00140)
  Formaldehyde assimilation, ribulose monophosphate pathway (M00345)
  Histidine degradation, histidine => N-formiminoglutamate => glutamate (M00045)
  Citrate cycle, first carbon oxidation, oxaloacetate => 2-oxoglutarate (M00010)
  Citrate cycle, second carbon oxidation, 2-oxoglutarate => oxaloacetate (M00011)
  Glycolysis, core module involving three-carbon compounds (M00002)
  Gluconeogenesis, oxaloacetate => fructose-6P (M00003)
  Pentose phosphate pathway (Pentose phosphate cycle) (M00004)
  PRPP biosynthesis, ribose-5P => PRPP (M00005)
  Pentose phosphate pathway, oxidative phase, glucose-6P => ribulose-5P (M00006)
  Glycolysis (Embden-Meyerhof pathway), glucose => pyruvate (M00001)
  Menaquinone biosynthesis, chorismate (+ polyprenyl-PP) => menaquinol (M00116)
  Pantothenate biosynthesis, valine/L-aspartate => pantothenate (M00119)
  Pentose phosphate pathway, non-oxidative phase, fructose-6P => ribose-5P (M00007)
  Citrate cycle (TCA cycle, Krebs cycle) (M00009)
  Methionine biosynthesis, aspartate => homoserine => methionine (M00017)
  Threonine biosynthesis, aspartate => homoserine => threonine (M00018)
  Coenzyme A biosynthesis, pantothenate => CoA (M00120)
  Biotin biosynthesis, pimeloyl-ACP/CoA => biotin (M00123)
  UDP-Glc biosynthesis, Glc => UDP-Glc (M00549)
  Betaine biosynthesis, choline => betaine (M00555)
  Glycine cleavage system (M00621)
  Cytochrome aa3-600 menaquinol oxidase (M00416)
  Isoleucine biosynthesis, threonine => 2-oxobutanoate => isoleucine (M00570)
  F-type ATPase, prokaryotes and chloroplasts (M00157)
  Biotin biosynthesis, BioW pathway, pimelate => pimeloyl-CoA => biotin (M00577)
  Phosphate acetyltransferase-acetate kinase pathway, acetyl-CoA => acetate (M00579)
  Pentose phosphate pathway, archaea, fructose-6P => ribose-5P (M00580)
  Leucine biosynthesis, 2-oxoisovalerate => 2-oxoisocaproate (M00432)
  Fatty acid biosynthesis, initiation (M00082)
  Fatty acid biosynthesis, elongation (M00083)
  Pyruvate oxidation, pyruvate => acetyl-CoA (M00307)
  Arginine biosynthesis, ornithine => arginine (M00844)
  Staphyloferrin B biosynthesis, L-serine => staphyloferrin B (M00875)
  Staphyloferrin A biosynthesis, L-ornithine => staphyloferrin A (M00876)
  Lipoic acid biosynthesis, animals and bacteria, octanoyl-ACP => dihydrolipoyl-H => dihydrolipoyl-E2 (M00883)
  Molybdenum cofactor biosynthesis, GTP => molybdenum cofactor (M00880)
  UDP-L-FucNAc biosynthesis, UDP-GlcNAc => UDP-L-FucNAc (M00923)
  Staphylopine biosynthesis, L-histidine => staphylopine (M00949)
  Proline degradation, proline => glutamate (M00970)
  Proline metabolism (M00972)
  Heme biosynthesis, bacteria, glutamyl-tRNA => coproporphyrin III => heme (M00926)
  UDP-GlcNAc biosynthesis, prokaryotes, Fru-6P => UDP-GlcNAc (M00909)
  Pyridoxal phosphate biosynthesis, R5P + glyceraldehyde-3P + glutamine => pyridoxal-P (M00916)
  Thiamine salvage pathway, HMP/HET => TMP (M00899)
  UDP-MurNAc biosynthesis, Fru-6P => UDP-MurNAc (M00995)
  PreQ1 biosynthesis, GTP => 7-Aminomethyl-7-deazaguanine (M00988)
  UDP-ManNAcA biosynthesis, UDP-GlcNAc => UDP-ManNAcA (M01014)
  Staphyloxanthin biosynthesis, bacteria, farnesyl-PP => staphyloxanthin (M01038)
